One subsystem of S_typhimurium_LT2 (behzadk/ParaGEM), a genome-scale metabolic model of an organism or community that the file does not name: 6 reactions and 6 genes.
The model file names no subsystems; reactions are grouped by the subsystem or pathway that their identifiers have in BiGG, VMH, KEGG or MetaCyc, so a group may be only a fragment of its pathway.

- L-Lysine + O2 => CO2 + H+ + H2O + 5-Aminopentanamide in the cytosol. Lysine oxygenase (EC 1.13.12.2), no gene assigned.
- H2O + 5-Aminopentanamide => 5-Aminopentanoate + Ammonia in the cytosol. APENTAMAH (EC 3.5.1.30), encoded by AAL19582_1.
- 2-Oxoglutarate + 5-Aminopentanoate <=> L-Glutamate + 5-Oxopentanoate in the cytosol. 5-aminopentanoate:2-oxoglutarate aminotransferase (EC 2.6.1.48), encoded by AAL21677_1.
- H2O + NAD+ + 5-Oxopentanoate => 2 H+ + NADH + Glutarate in the cytosol. Glutarate-semialdehyde:NAD+ oxidoreductase (EC 1.2.1.20), encoded by AAL19580_1 or AAL21676_1 or AAL23337_1.
- ATP + CoA + Glutarate => ADP + Phosphate + Glutaryl-CoA in the cytosol. Glutaryl-CoA synthetase (EC 6.2.1.6), encoded by AAL19683_1.
- FAD + H+ + Glutaryl-CoA => Crotonoyl-CoA + CO2 + FADH2 in the cytosol. Glutaryl-CoA dehydrogenase (citosol) (EC 1.3.99.7), no gene assigned.

Subsystem: Lysine metabolism